523796.83 (emmamglass/PATHGENN): D-Alanine metabolism
Organism: Staphylococcus aureus subsp. aureus ST398
4 reactions and 8 genes.
The model file names no subsystems; reactions are grouped by the subsystem or pathway that their identifiers have in BiGG, VMH, KEGG or MetaCyc, so a group may be only a fragment of its pathway.
Gene identifiers with a prefix, such as sug:SAPIG2111, appear to be sequence matches in KEGG and can belong to other species.

reaction | equation | compartment | EC | gene rule | PMID
ALAR | L-Alanine <=> D-Alanine | cytosol | 5.1.1.1 | sug:SAPIG2111 or sud:ST398NM01_1400 or btc:CT43_CH2023 or rrs:RoseRS_2559 | -
D-Alanine:poly(ribitol phosphate) ligase (AMP-forming) | (Ribitol phosphate)n + ATP + D-Alanine <=> O-D-Alanyl-poly(ribitol phosphate) + PPi + AMP + H+ | cytosol | 6.1.1.13 | sud:ST398NM01_0915 or sau:SA0795 | -
D-Alanine Aminotransferase | 2-Oxoglutarate + D-Alanine <=> Pyruvate + D-Glutamate | cytosol | 2.6.1.21 | sam:MW1693 | -
ALAALAr | ATP + 2 D-Alanine => ADP + Phosphate + H+ + Ala-Ala | cytosol | 6.3.2.4 | suu:M013TW_2041 | -